Cardiolipin Biosynthesis CL(10:0/20:0/i-21:0/23:0) (SMP0179031, PW180723)

Organism: Homo sapiens
Category: Metabolite Pathway / Metabolic

Summary:
Cardiolipin (CL) is an important component of the inner mitochondrial membrane where it constitutes about 20% of the total lipid composition. It is essential for the optimal function of numerous enzymes that are involved in mitochondrial energy metabolism (Wikipedia). Cardiolipin biosynthesis occurs mainly in the mitochondria, but there also exists an alternative synthesis route for CDP-diacylglycerol that takes place in the endoplasmic reticulum. This second route may supplement this pathway. All membrane-localized enzymes are coloured dark green in the image. First, dihydroxyacetone phosphate (or glycerone phosphate) from glycolysis is used by the cytosolic enzyme glycerol-3-phosphate dehydrogenase [NAD(+)] to synthesize sn-glycerol 3-phosphate. Second, the mitochondrial outer membrane enzyme glycerol-3-phosphate acyltransferase esterifies an acyl-group to the sn-1 position of sn-glycerol 3-phosphate to form 1-acyl-sn-glycerol 3-phosphate (lysophosphatidic acid or LPA). Third, the enzyme 1-acyl-sn-glycerol-3-phosphate acyltransferase converts LPA into phosphatidic acid (PA or 1,2-diacyl-sn-glycerol 3-phosphate) by esterifying an acyl-group to the sn-2 position of the glycerol backbone. PA is then transferred to the inner mitochondrial membrane to continue cardiolipin synthesis. Fourth, magnesium-dependent phosphatidate cytidylyltransferase catalyzes the conversion of PA into CDP-diacylglycerol. Fifth, CDP-diacylglycerol--glycerol-3-phosphate 3-phosphatidyltransferase synthesizes phosphatidylglycerophosphate (PGP). Sixth, phosphatidylglycerophosphatase and protein-tyrosine phosphatase dephosphorylates PGP to form phosphatidylglycerol (PG). Last, cardiolipin synthase catalyzes the synthesis of cardiolipin by transferring a phosphatidyl group from a second CDP-diacylglycerol to PG. It requires a divalent metal cation cofactor.

References:
PMID 16678169, PMID 21173190, PMID 22409430, PMID 18238778, PMID 16460752, PMID 24549054, PMID 7772607, PMID 14702039, PMID 17974005